Cardiolipin Biosynthesis CL(18:2(9Z,12Z)/16:0/22:6(4Z,7Z,10Z,13Z,16Z,19Z)/18:4(6Z,9Z,12Z,15Z)) (SMP0217001)

Organism: Homo sapiens
Category: Metabolite Pathway / Metabolic

Summary
Cardiolipin (CL) is an important component of the inner mitochondrial membrane where it constitutes about 20% of the total lipid composition. It is essential for the optimal function of numerous enzymes that are involved in mitochondrial energy metabolism (Wikipedia). Cardiolipin biosynthesis occurs mainly in the mitochondria, but there also exists an alternative synthesis route for CDP-diacylglycerol that takes place in the endoplasmic reticulum. This second route may supplement this pathway. All membrane-localized enzymes are coloured dark green in the image. First, dihydroxyacetone phosphate (or glycerone phosphate) from glycolysis is used by the cytosolic enzyme glycerol-3-phosphate dehydrogenase [NAD(+)] to synthesize sn-glycerol 3-phosphate. Second, the mitochondrial outer membrane enzyme glycerol-3-phosphate acyltransferase esterifies an acyl-group to the sn-1 position of sn-glycerol 3-phosphate to form 1-acyl-sn-glycerol 3-phosphate (lysophosphatidic acid or LPA). Third, the enzyme 1-acyl-sn-glycerol-3-phosphate acyltransferase converts LPA into phosphatidic acid (PA or 1,2-diacyl-sn-glycerol 3-phosphate) by esterifying an acyl-group to the sn-2 position of the glycerol backbone. PA is then transferred to the inner mitochondrial membrane to continue cardiolipin synthesis. Fourth, magnesium-dependent phosphatidate cytidylyltransferase catalyzes the conversion of PA into CDP-diacylglycerol. Fifth, CDP-diacylglycerol--glycerol-3-phosphate 3-phosphatidyltransferase synthesizes phosphatidylglycerophosphate (PGP). Sixth, phosphatidylglycerophosphatase and protein-tyrosine phosphatase dephosphorylates PGP to form phosphatidylglycerol (PG). Last, cardiolipin synthase catalyzes the synthesis of cardiolipin by transferring a phosphatidyl group from a second CDP-diacylglycerol to PG. It requires a divalent metal cation cofactor.

References
PMID 16678169, PMID 21173190, PMID 22409430, PMID 16460752, PMID 24549054, PMID 7772607, PMID 14702039, PMID 17974005